Nitrogen cycle - Roseomonas sp. FDAARGOS_362
KEGG pathway ros01310
Organism: Roseomonas sp. FDAARGOS_362 (Prokaryotes > Bacteria > Alphaproteobacteria > Roseomonas)
Genes are placed on KEGG's reference pathway by orthology. The organism may not use every step.
Class: Pathway map

## Assimilatory nitrate reduction, nitrate => ammonia (module M00531, complete in this genome)
(1) Nitrate => Nitrite. Nitrite + Acceptor + H2O <=> Nitrate + Reduced acceptor (R00798, EC 1.7.99.-). Catalysed by assimilatory nitrate reductase catalytic subunit: CTJ15_12710.
(2) Nitrite => Ammonia. Ammonia + 2 H2O + 6 Oxidized ferredoxin <=> Nitrite + 6 Reduced ferredoxin + 6 H+ (R00790, EC 1.7.7.1). Catalysed by ferredoxin-nitrite reductase: nirA (CTJ15_12700).

## Modules complete in this genome
  Assimilatory nitrate reduction, nitrate => ammonia (M00531)
